Tyrosine, Tryptophan, Phenylalanine Metabolism in an organism or community that the file does not name
Subsystem of Model Exported from COBRA Toolbox (LucaKristinas/msc-thesis-metabolism-to-ecology), a genome-scale metabolic model of an organism or community that the file does not name. It holds 3 reactions.

reaction | equation | compartment | EC | gene rule | PMID
Lumped reaction for: Pseudo_Group_25, ANS2 | Phosphoenolpyruvate + D-Erythrose 4-phosphate + NADPH + Ammonium + chorismate → 2 Phosphate + NADP+ + Shikimate + H2O + Pyruvate + Anthranilate | cytosol | - | - | -
Lumped reaction for: PHETRS, Pseudo_Group_24, Pseudo_Group_26, TRPTRS, Pseudo_Group_23 | 3 ATP + L-Phenylalanine + tRNA(Phe) + Phosphoenolpyruvate + Shikimate + 5-Phospho-alpha-D-ribose 1-diphosphate + Anthranilate + tRNA(Trp) + L-Tryptophan + NAD+ + Prephenate + 2-Oxoglutarate + L-Tyrosine → 2 AMP + 3 Diphosphate + L-Phenylalanyl-tRNA(Phe) + 2 Phosphate + chorismate + ADP + H2O + 2 CO2 + C'-(3-Indolyl)-glycerol 3-phosphate + L-Tryptophanyl-tRNA(Trp) + NADH + 2 3-(4-Hydroxyphenyl)pyruvate + L-Glutamate | cytosol | - | - | -
Lumped reaction for: TRPS1, Pseudo_Group_28, ANS, CHORM, Pseudo_Group_27, TYRTRS | 2 L-Serine + 2 C'-(3-Indolyl)-glycerol 3-phosphate + 2-Oxoglutarate + L-Phenylalanine + L-Glutamine + 2 chorismate + ATP + L-Tyrosine + tRNA(Tyr) → 3 H2O + 2 L-Tryptophan + 2 Glyceraldehyde 3-phosphate + CO2 + 2 Phenylpyruvate + 2 L-Glutamate + Pyruvate + Anthranilate + AMP + Diphosphate + L-Tyrosyl-tRNA(Tyr) | cytosol | - | - | -